De Novo Triacylglycerol Biosynthesis TG(20:1(11Z)/22:6(4Z,7Z,10Z,13Z,16Z,19Z)/22:1(13Z)) (PW173549)

Organism: Rattus norvegicus
Category: Metabolic
Propagated by homology from PW023855

Reactions among these elements:
1. Dihydroxyacetone phosphate + NADH => Glycerol 3-phosphate + NAD; catalysed by Glycerol-3-phosphate dehydrogenase [NAD(+)], cytoplasmic
2. Gondoyl-CoA + Glycerol 3-phosphate => Coenzyme A + LysoPA(20:1(11Z)/0:0); catalysed by Glycerol-3-phosphate acyltransferase (Gpat2)
3. LysoPA(20:1(11Z)/0:0) + Docosahexaenoyl-CoA => Coenzyme A + PA(20:1(11Z)/22:6(4Z,7Z,10Z,13Z,16Z,19Z)); catalysed by 1-Acyl-sn-glycerol-3-phosphate acyltransferase
4. PA(20:1(11Z)/22:6(4Z,7Z,10Z,13Z,16Z,19Z)) + Water => DG(20:1(11Z)/22:6(4Z,7Z,10Z,13Z,16Z,19Z)/0:0) + Phosphate; catalysed by Phosphatidate phosphatase
5. DG(20:1(11Z)/22:6(4Z,7Z,10Z,13Z,16Z,19Z)/0:0) + Erucoyl-CoA => TG(20:1(11Z)/22:6(4Z,7Z,10Z,13Z,16Z,19Z)/22:1(13Z)) + Coenzyme A; catalysed by Diacylglycerol O-acyltransferase

Proteins:
Glycerol-3-phosphate dehydrogenase [NAD(+)], cytoplasmic (Gpd1, Q5I0F4)

Metabolites:
Coenzyme A; DG(20:1(11Z)/22:6(4Z,7Z,10Z,13Z,16Z,19Z)/0:0); Dihydroxyacetone phosphate; Docosahexaenoyl-CoA; Erucoyl-CoA; Glycerol 3-phosphate; Gondoyl-CoA; Hydrogen Ion; LysoPA(20:1(11Z)/0:0); NAD; NADH; PA(20:1(11Z)/22:6(4Z,7Z,10Z,13Z,16Z,19Z)); Phosphate; TG(20:1(11Z)/22:6(4Z,7Z,10Z,13Z,16Z,19Z)/22:1(13Z)); Water

Summary:
A triglyceride (TG, triacylglycerol, TAG, or triacylglyceride) is an ester derived from glycerol and three fatty acids. Triglycerides are the main constituents of body fat in humans and other animals, as well as vegetable fat. They are also present in the blood to enable the bidirectional transference of adipose fat and blood glucose from the liver, and are a major component of human skin oils. (Wikipedia) De novo biosynthesis of triglycerides is also known as the phosphatidic acid pathway, and it is mainly associated with the liver and adipose tissue. All membrane-localized enzymes are coloured dark green in the image. First, dihydroxyacetone phosphate (or glycerone phosphate) from glycolysis is used by the cytosolic enzyme glycerol-3-phosphate dehydrogenase [NAD(+)] to synthesize sn-glycerol 3-phosphate. Second, the mitochondrial outer membrane enzyme glycerol-3-phosphate acyltransferase esterifies an acyl-group to the sn-1 position of sn-glycerol 3-phosphate to form 1-acyl-sn-glycerol 3-phosphate (lysophosphatidic acid or LPA). The next three steps are localized to the endoplasmic reticulum membrane. The enzyme 1-acyl-sn-glycerol-3-phosphate acyltransferase converts LPA into phosphatidic acid (1,2-diacyl-sn-glycerol 3-phosphate) by esterifying an acyl-group to the sn-2 position of the glycerol backbone. Next, magnesium-dependent phosphatidate phosphatase catalyzes the conversion of phosphatidic acid into diacylglycerol. Last, the enzyme diacylglycerol O-acyltransferase synthesizes triacylglycerol from diacylglycerol and a fatty acyl-CoA.